# Cysteine and methionine metabolism - Rickettsia prowazekii Chernikova
KEGG pathway rpw00270
Organism: Rickettsia prowazekii Chernikova (Prokaryotes > Bacteria > Alphaproteobacteria > Rickettsia)
Projected from a reference pathway through KEGG orthologs, so not all of it need apply to this organism.
Class: Metabolism > Amino acid metabolism

Reactions
- L-Methionine => S-Adenosyl-L-methionine. Orthophosphate + Diphosphate + S-Adenosyl-L-methionine <=> ATP + L-Methionine + H2O (R00177, EC 2.5.1.6). Catalysed by S-adenosylmethionine synthetase: M9W_03765.
- 5'-Methylthioadenosine => S-Methyl-5-thio-D-ribose 1-phosphate. 5'-Methylthioadenosine + Orthophosphate <=> Adenine + S-Methyl-5-thio-D-ribose 1-phosphate (R01402, EC 2.4.2.28). Catalysed by purine-nucleoside/S-methyl-5'-thioadenosine phosphorylase / adenosine deaminase: M9W_02385.
- L-Aspartate => 4-Phospho-L-aspartate. ATP + L-Aspartate <=> ADP + 4-Phospho-L-aspartate (R00480, EC 2.7.2.4). Catalysed by aspartate kinase: M9W_03645.
- 4-Phospho-L-aspartate => L-Aspartate 4-semialdehyde. L-Aspartate 4-semialdehyde + Orthophosphate + NADP+ <=> 4-Phospho-L-aspartate + NADPH + H+ (R02291, EC 1.2.1.11). Catalysed by aspartate-semialdehyde dehydrogenase: M9W_01540.
- 2-Oxobutanoate <=> (S)-2-Aminobutanoate. (S)-2-Aminobutanoate + 2-Oxoglutarate <=> 2-Oxobutanoate + L-Glutamate (R10991, EC 2.6.1.42). Catalysed by branched-chain amino acid aminotransferase: M9W_02080.
- 3-Sulfino-L-alanine => 3-Sulfinylpyruvate. 3-Sulfino-L-alanine + 2-Oxoglutarate <=> 3-Sulfinylpyruvate + L-Glutamate (R02619, EC 2.6.1.1). Catalysed by aspartate aminotransferase: M9W_00430.
- L-Cysteine <=> Mercaptopyruvate. L-Cysteine + 2-Oxoglutarate <=> Mercaptopyruvate + Glutamate (R00896, EC 2.6.1.1). Catalysed by aspartate aminotransferase: M9W_00430.
- L-Cysteate <=> 3-Sulfopyruvate. L-Cysteate + 2-Oxoglutarate <=> 3-Sulfopyruvate + L-Glutamate (R02433, EC 2.6.1.1). Catalysed by aspartate aminotransferase: M9W_00430.
- (2R)-3-Sulfolactate <=> 3-Sulfopyruvate. (2R)-3-Sulfolactate + NAD+ <=> 3-Sulfopyruvate + NADH + H+ (R07136, EC 1.1.1.37). Catalysed by malate dehydrogenase: M9W_01830.
